Pentose and glucuronate interconversions in Ligilactobacillus salivarius
Subsystem of Lactobacillus salivarius strain 609_LSAL (Tjmoutinho/Lactobacillus), a genome-scale metabolic model of Ligilactobacillus salivarius. It holds 11 reactions and 18 genes.
The model file names no subsystems; reactions are grouped by the subsystem or pathway that their identifiers have in BiGG, VMH, KEGG or MetaCyc, so a group may be only a fragment of its pathway.

reaction | equation | compartment | EC | gene rule | PMID
D-xylose aldose-ketose-isomerase | Xylose <=> D-Lyxulose | cytosol | 5.3.1.5 | 1624_._26_._peg_._100 | -
UTP:alpha-D-glucose-1-phosphate uridylyltransferase | UTP + Glucose-1-phosphate <=> PPi + UDP-glucose | cytosol | 2.7.7.9 | 1624_._26_._peg_._1842 | -
D-Galacturonate aldose-ketose-isomerase | D-Galacturonate <=> D-Tagaturonate | cytosol | 5.3.1.12 | 1624_._26_._peg_._1211 | -
L-ribulose-5-phosphate 3-epimerase | L-ribulose-5-phosphate <=> L-Xylulose 5-phosphate | cytosol | 5.-.-.-, 5.1.3.1, 5.1.3.22 | 1624_._26_._peg_._1172 or 1624_._26_._peg_._1829 | -
D-Mannonate:NAD+ 5-oxidoreductase | NAD + D-Mannonate <=> NADH + H+ + D-Fructuronate | cytosol | 1.1.1.57 | 1624_._26_._peg_._1213 | -
D-glucuronate aldose-ketose-isomerase | Glucuronate <=> D-Fructuronate | cytosol | 5.3.1.12 | 1624_._26_._peg_._1211 | -
L-Arabitol:NADP+ 1-oxidoreductase | NADP + L-Lyxitol <=> NADPH + H+ + L-Arabinose | cytosol | 1.1.1.21 | 1624_._26_._peg_._1370 or 1624_._26_._peg_._1392 or 1624_._26_._peg_._1393 or 1624_._26_._peg_._1714 or 1624_._26_._peg_._301 or 1624_._26_._peg_._452 or 1624_._26_._peg_._863 or 1624_._26_._peg_._864 | -
L-Arabinose aldose-ketose-isomerase | L-Arabinose <=> L-Ribulose | cytosol | 5.3.1.4 | 1624_._26_._peg_._958 | -
D-mannonate hydro-lyase | D-Mannonate => H2O + 2-keto-3-deoxygluconate | cytosol | 4.2.1.8 | 1624_._26_._peg_._1212 | -
2-Dehydro-3-deoxy-D-gluconate:NAD+ 5-oxidoreductase | NAD + 2-keto-3-deoxygluconate <=> NADH + H+ + 2,5-Diketo-3-deoxy-D-gluconate | cytosol | 1.1.1.125, 1.1.1.127 | 1624_._26_._peg_._1534 or 1624_._26_._peg_._1534 | -
L-xylulose 1-phosphate glycolaldehyde-lyase (glycerone-phosphate-forming) | L-Xylulose 1-phosphate <=> Glycerone-phosphate + Glycolaldehyde | cytosol | 4.1.2.19 | 1624_._26_._peg_._1166 | -

Genes: 1624_._26_._peg_._958, 1624_._26_._peg_._100, 1624_._26_._peg_._1842, 1624_._26_._peg_._1534, 1624_._26_._peg_._1211, 1624_._26_._peg_._1172, 1624_._26_._peg_._1829, 1624_._26_._peg_._1213, 1624_._26_._peg_._1370, 1624_._26_._peg_._1392, 1624_._26_._peg_._1393, 1624_._26_._peg_._1714, 1624_._26_._peg_._301, 1624_._26_._peg_._452, 1624_._26_._peg_._863, 1624_._26_._peg_._864, 1624_._26_._peg_._1212, 1624_._26_._peg_._1166